One subsystem of KBase model GCF_000092125.1, a genome-scale metabolic model of Allomeiothermus silvanus DSM 9946: 7 reactions and 8 genes.
The model file names no subsystems; reactions are grouped by the subsystem or pathway that their identifiers have in BiGG, VMH, KEGG or MetaCyc, so a group may be only a fragment of its pathway.

- (R)-3-Hydroxybutanoyl-CoA <=> H2O + Crotonyl-CoA in the cytosol. (3R)-3-Hydroxybutanoyl-CoA hydro-lyase (EC 4.2.1.55), encoded by MESIL_RS10415. KEGG R03027.
- Isocitrate <=> Succinate + Glyoxalate in the cytosol. isocitrate glyoxylate-lyase (succinate-forming) (EC 4.1.3.1), encoded by MESIL_RS05105. KEGG R00479.
- H2O + NAD + Glyoxalate <=> NADH + 2 H+ + Oxalate in the cytosol. aldehyde dehydrogenase (glyoxylate, NAD), encoded by MESIL_RS16610.
- H2O + 10-Formyltetrahydrofolate => Formate + H+ + Tetrahydrofolate in the cytosol. 10-Formyltetrahydrofolate amidohydrolase (EC 3.5.1.10), encoded by MESIL_RS07650. KEGG R00944.
- NAD + Formate => NADH + CO2 in the cytosol. Formate:NAD+ oxidoreductase (EC 1.17.1.9, 1.2.1.2), encoded by MESIL_RS10710 or MESIL_RS10715. KEGG R00519.
- H2O + NAD + Glycolaldehyde => NADH + 2 H+ + Glycolate in the cytosol. glycolaldehyde:NAD+ oxidoreductase (EC 1.2.1.21), no gene assigned. KEGG R01333.
- O2 + Glycolate => H2O2 + Glyoxalate in the cytosol. Glycolate:oxygen 2-oxidoreductase (EC 1.1.3.15), encoded by MESIL_RS10730 and MESIL_RS07200. KEGG R00475.

Subsystem: Glyoxylate and dicarboxylate metabolism